657318.4 (emmamglass/PATHGENN): Glyoxylate and dicarboxylate metabolism
Organism: Agathobacter rectalis DSM 17629
7 reactions and 10 genes.
The model file names no subsystems; reactions are grouped by the subsystem or pathway that their identifiers have in BiGG, VMH, KEGG or MetaCyc, so a group may be only a fragment of its pathway.
The model names genes by KEGG entries, such as rsa:RSal33209_0845. These are probably homologs, not this organism's own genes.

1. CAT, EC 1.11.1.21, 1.11.1.6
   2 H2O2 => O2 + 2 H2O  (cytosol)
   Genes: rsa:RSal33209_0845

2. Phosphoglycolate Phosphatase, Glyoxysomal, EC 3.1.3.18
   2-Phosphoglycolate + H2O => Phosphate + Glycolate  (cytosol)
   Genes: ert:EUR_21350 or ert:EUR_00150 or ert:EUR_18450

3. Glycolate dehydrogenase (NAD), EC 1.1.1.26, 1.1.1.29, 1.1.99.14
   NAD + Glycolate <=> Glyoxalate + NADH + H+  (cytosol)
   Genes: ert:EUR_00130

4. 1,2-Ethanediol:Nad+ Oxidoreductase, EC 1.1.1.77
   1,2-Ethanediol + NAD <=> Glycolaldehyde + NADH + H+  (cytosol)
   Genes: ert:EUR_21180

5. Formyltetrahydrofolate Hydrolase, EC 3.5.1.10
   H2O + 10-Formyltetrahydrofolate <=> Formate + H+ + Tetrahydrofolate  (cytosol)
   Genes: hje:HacjB3_04890

6. Nad+ Oxidoreductase, EC 1.17.1.9, 1.2.1.2
   NAD + Formate => NADH + CO2  (cytosol)
   Genes: mff:MFFC18_30690

7. (R,R)-Tartrate Hydro-Lyase (Oxaloacetate-Forming), EC 4.2.1.32
   Tartrate => H2O + Oxaloacetate  (cytosol)
   Genes: ert:EUR_06780 or ere:EUBREC_3080